A KEGG organism pathway
Organism: Pseudomonas aeruginosa YL84 (Prokaryotes > Bacteria > other Gammaproteobacteria > Pseudomonas)
Projected from a reference pathway through KEGG orthologs, so not all of it need apply to this organism.

## Reaction sequence 1
(1) Sulfate => Adenylyl sulfate. ATP + Sulfate <=> Diphosphate + Adenylyl sulfate (R00529, EC 2.7.7.4). Catalysed by bifunctional enzyme CysN/CysC: AI22_09940; sulfate adenylyltransferase subunit 2: AI22_09935.
(2) Adenylyl sulfate => 3'-Phosphoadenylyl sulfate. ATP + Adenylyl sulfate <=> ADP + 3'-Phosphoadenylyl sulfate (R00509, EC 2.7.1.25). Catalysed by bifunctional enzyme CysN/CysC: AI22_09940.
(3) 3'-Phosphoadenylyl sulfate => Sulfite. Thioredoxin + 3'-Phosphoadenylyl sulfate <=> Thioredoxin disulfide + Sulfite + Adenosine 3',5'-bisphosphate (R02021, EC 1.8.4.8). Catalysed by phosphoadenosine phosphosulfate reductase: AI22_16770.
(4) Sulfite => Hydrogen sulfide. Hydrogen sulfide + 3 NADP+ + 3 H2O <=> Sulfite + 3 NADPH + 3 H+ (R00858, EC 1.8.1.2). Catalysed by sulfite reductase (NADPH) flavoprotein alpha-component: AI22_09585; sulfite reductase (NADPH) hemoprotein beta-component: AI22_17220, AI22_29445.

## Further reactions
- Thiosulfate => Tetrathionate. 2 Thiosulfate + 2 Ferricytochrome c <=> Tetrathionate + 2 Ferrocytochrome c (R00029, EC 1.8.2.2). Catalysed by thiosulfate dehydrogenase: AI22_09265, AI22_20680.
- Hydrogen sulfide => L-Cysteine. O-Acetyl-L-serine + Hydrogen sulfide <=> L-Cysteine + Acetate (R00897, EC 2.5.1.47). Catalysed by cysteine synthase: AI22_13300, AI22_21860.

Name of this pathway: Sulfur cycle - Pseudomonas aeruginosa YL84
KEGG pathway paeg01320
Class: Pathway map

## Modules complete in this genome
- Cysteine biosynthesis, serine => cysteine (M00021)
- Assimilatory sulfate reduction, sulfate => H2S (M00176)
